Nitrogen metabolism in Yarrowia lipolytica
Subsystem of Genome-scale model of Yarrowia lipolytica W29 (yhong075-sketch/iyali26_gem), a genome-scale metabolic model of Yarrowia lipolytica. It holds 4 reactions and 1 gene.

1. bicarbonate formation (R1024), EC 4.2.1.1
   H2O + carbon dioxide <-> H+_p+1 + bicarbonate  (mitochondria)

2. bicarbonate formation (R1026), EC 4.2.1.1
   H2O + carbon dioxide <-> H+_p+1 + bicarbonate  (cytoplasm)
   Genes: YALI1_F28274g [YALI1F28274g]

3. carbonate hydro-lyase (carbon-dioxide-forming); carbonic acid hydro-lyase (R2202), EC 4.2.1.1
   H+_p+1 + bicarbonate <-> H2O + carbon dioxide  (cytoplasm)
   Genes: YALI1_F28274g [YALI1F28274g]

4. bicarbonate formation (R1027), EC 4.2.1.1
   H2O + carbon dioxide -> H+_p+1 + bicarbonate  (extracellular) Closed in the default model.